A KEGG organism pathway
Organism: Pectobacterium carotovorum subsp. carotovorum PCC21 (Prokaryotes > Bacteria > Enterobacteria > Pectobacterium) (part 4 of 9)
Projected from a reference pathway through KEGG orthologs, so not all of it need apply to this organism.

## Reaction sequence 30
Step 5: Orotate + 5-Phospho-alpha-D-ribose 1-diphosphate <=> Orotidine 5'-phosphate. Orotidine 5'-phosphate + Diphosphate <=> Orotate + 5-Phospho-alpha-D-ribose 1-diphosphate (R01870, EC 2.4.2.10). Catalysed by orotate phosphoribosyltransferase: PCC21_001380.
Step 6: Orotidine 5'-phosphate <=> UMP. Orotidine 5'-phosphate <=> UMP + CO2 (R00965, EC 4.1.1.23). Catalysed by orotidine-5'-phosphate decarboxylase: PCC21_024630.

## Reaction sequence 31
Step 1: Acetyl-CoA + Oxaloacetate <=> Citrate. Reaction R00351 (PCC21_012640, PCC21_039040), as in step 1 of reaction sequence 4.
Step 2: Citrate <=> cis-Aconitate. Reaction R01325 (PCC21_024780, PCC21_035470), as in step 2 of reaction sequence 4.
Step 3: cis-Aconitate <=> Isocitrate. Reaction R01900 (PCC21_024780, PCC21_035470), as in step 2 of reaction sequence 4.
Step 4: Isocitrate <=> Glyoxylate. Isocitrate <=> Succinate + Glyoxylate (R00479, EC 4.1.3.1). Catalysed by isocitrate/methylisocitrate lyase: PCC21_037680.
Step 5: Acetyl-CoA + Glyoxylate <=> (S)-Malate. (S)-Malate + CoA <=> Acetyl-CoA + H2O + Glyoxylate (R00472, EC 2.3.3.9). Catalysed by malate synthase: PCC21_037690.
Step 6: (S)-Malate <=> Oxaloacetate. Reaction R00342 (PCC21_005780), as in step 10 of reaction sequence 4.

## Reaction sequence 32
Step 1: UDP-glucose <=> UDP-glucuronate. UDP-glucose + H2O + 2 NAD+ <=> UDP-glucuronate + 2 NADH + 2 H+ (R00286, EC 1.1.1.22). Catalysed by UDPglucose 6-dehydrogenase: PCC21_029670.
Step 2: UDP-glucuronate <=> UDP-L-Ara4O. UDP-glucuronate + NAD+ <=> UDP-L-Ara4O + CO2 + NADH + H+ (R07658, EC 1.1.1.305). Catalysed by UDP-4-amino-4-deoxy-L-arabinose formyltransferase / UDP-glucuronic acid dehydrogenase (UDP-4-keto-hexauronic acid decarboxylating): PCC21_029640.
Step 3: UDP-L-Ara4O <=> UDP-L-Ara4N. UDP-L-Ara4O + L-Glutamate <=> UDP-L-Ara4N + 2-Oxoglutarate (R07659, EC 2.6.1.87). Catalysed by UDP-4-amino-4-deoxy-L-arabinose-oxoglutarate aminotransferase: PCC21_029660.
Step 4: UDP-L-Ara4N <=> UDP-L-Ara4FN. 10-Formyltetrahydrofolate + UDP-L-Ara4N <=> Tetrahydrofolate + UDP-L-Ara4FN (R07660, EC 2.1.2.13). Catalysed by UDP-4-amino-4-deoxy-L-arabinose formyltransferase / UDP-glucuronic acid dehydrogenase (UDP-4-keto-hexauronic acid decarboxylating): PCC21_029640.
Step 5: UDP-L-Ara4FN <=> Undecaprenyl phosphate alpha-L-Ara4FN. UDP-L-Ara4FN + di-trans,poly-cis-Undecaprenyl phosphate <=> Undecaprenyl phosphate alpha-L-Ara4FN + UDP (R07661, EC 2.4.2.53). Catalysed by undecaprenyl-phosphate 4-deoxy-4-formamido-L-arabinose transferase: PCC21_029650.
Step 6: Undecaprenyl phosphate alpha-L-Ara4FN <=> Undecaprenyl phosphate alpha-L-Ara4N. Undecaprenyl phosphate alpha-L-Ara4FN + H2O <=> Undecaprenyl phosphate alpha-L-Ara4N + Formate (R07662, EC 3.5.1.-). Catalysed by undecaprenyl phosphate-alpha-L-ara4FN deformylase: PCC21_029630.

## Reaction sequence 33
Step 1: UDP <=> dUDP. Reaction R02018 (PCC21_011340, PCC21_031690, PCC21_011330, PCC21_031700), as in step 7 of reaction sequence 21.
Step 2: dUDP <=> dUTP. Reaction R02331 (PCC21_030550), as in step 8 of reaction sequence 21.
Step 3: dUTP <=> dUMP. dUTP + H2O <=> dUMP + Diphosphate (R02100, EC 3.6.1.23). Catalysed by dUTP diphosphatase: PCC21_001400.
Step 4: dUMP <=> dTMP. dUMP + 5,10-Methylenetetrahydrofolate <=> Dihydrofolate + dTMP (R02101, EC 2.1.1.45). Catalysed by thymidylate synthase: PCC21_009300.
Step 5: dTMP <=> dTDP. ATP + dTMP <=> ADP + dTDP (R02094, EC 2.7.4.9). Catalysed by dTMP kinase: PCC21_026070.
Step 6: dTDP <=> dTTP. ATP + dTDP <=> ADP + dTTP (R02093, EC 2.7.4.6). Catalysed by nucleoside-diphosphate kinase: PCC21_030550.

## Reaction sequence 34
Step 1: L-Glutamate <=> N-Acetyl-L-glutamate. Acetyl-CoA + L-Glutamate <=> CoA + N-Acetyl-L-glutamate (R00259, EC 2.3.1.1). Catalysed by amino-acid N-acetyltransferase: PCC21_009420.
Step 2: N-Acetyl-L-glutamate <=> N-Acetyl-L-glutamate 5-phosphate. ATP + N-Acetyl-L-glutamate <=> ADP + N-Acetyl-L-glutamate 5-phosphate (R02649, EC 2.7.2.8). Catalysed by acetylglutamate kinase: PCC21_001790.
Step 3: N-Acetyl-L-glutamate 5-phosphate <=> N-Acetyl-L-glutamate 5-semialdehyde. N-Acetyl-L-glutamate 5-semialdehyde + Orthophosphate + NADP+ <=> N-Acetyl-L-glutamate 5-phosphate + NADPH + H+ (R03443, EC 1.2.1.38). Catalysed by N-acetyl-gamma-glutamyl-phosphate reductase: PCC21_001780.
Step 4: N-Acetyl-L-glutamate 5-semialdehyde <=> N-Acetylornithine. N-Acetylornithine + 2-Oxoglutarate <=> N-Acetyl-L-glutamate 5-semialdehyde + L-Glutamate (R02283, EC 2.6.1.11). Catalysed by acetylornithine/N-succinyldiaminopimelate aminotransferase: PCC21_038450.
Step 5: N-Acetylornithine <=> L-Ornithine. N-Acetylornithine + H2O <=> Acetate + L-Ornithine (R00669, EC 3.5.1.16). Catalysed by acetylornithine deacetylase: PCC21_001770.

## Reaction sequence 35
Step 1: IMP <=> Xanthosine 5'-phosphate. IMP + NAD+ + H2O <=> Xanthosine 5'-phosphate + NADH + H+ (R01130, EC 1.1.1.205). Catalysed by IMP dehydrogenase: PCC21_030400.
Step 2: Xanthosine 5'-phosphate <=> GMP. ATP + Xanthosine 5'-phosphate + Ammonia <=> AMP + Diphosphate + GMP (R01230, EC 6.3.5.2). Catalysed by GMP synthase (glutamine-hydrolysing): PCC21_027720, PCC21_028130, PCC21_030390. Alternatively: ATP + Xanthosine 5'-phosphate + L-Glutamine + H2O <=> AMP + Diphosphate + GMP + L-Glutamate (R01231, EC 6.3.5.2). Catalysed by GMP synthase (glutamine-hydrolysing): PCC21_027720, PCC21_028130, PCC21_030390.
Step 3: GMP <=> GDP. ATP + GMP <=> ADP + GDP (R00332, EC 2.7.4.8). Catalysed by guanylate kinase: PCC21_000270.
Step 4: GDP <=> GTP. ATP + GDP <=> ADP + GTP (R00330, EC 2.7.4.6). Catalysed by nucleoside-diphosphate kinase: PCC21_030550.

## Reaction sequence 36
Step 1: UMP <=> UDP. ATP + UMP <=> ADP + UDP (R00158, EC 2.7.4.22). Catalysed by uridylate kinase: PCC21_009760.
Step 2: UDP <=> UTP. ATP + UDP <=> ADP + UTP (R00156, EC 2.7.4.6). Catalysed by nucleoside-diphosphate kinase: PCC21_030550.
Step 3: UTP <=> CTP. ATP + UTP + Ammonia <=> ADP + Orthophosphate + CTP (R00571, EC 6.3.4.2). Catalysed by CTP synthase: PCC21_033910. Alternatively: ATP + UTP + L-Glutamine + H2O <=> ADP + Orthophosphate + CTP + L-Glutamate (R00573, EC 6.3.4.2). Catalysed by CTP synthase: PCC21_033910.
Step 4: CTP <=> CDP. ATP + CDP <=> ADP + CTP (R00570, EC 2.7.4.6). Catalysed by nucleoside-diphosphate kinase: PCC21_030550.

## Reaction sequence 37
Step 1: D-Glucuronate <=> D-Fructuronate (R01482, EC 5.3.1.12). Catalysed by glucuronate isomerase: PCC21_005470.
Step 2: D-Fructuronate <=> D-Mannonate. D-Mannonate + NAD+ <=> D-Fructuronate + NADH + H+ (R02454, EC 1.1.1.57). Catalysed by fructuronate reductase: PCC21_007270, PCC21_008310.
Step 3: D-Mannonate <=> 2-Dehydro-3-deoxy-D-gluconate. D-Mannonate <=> 2-Dehydro-3-deoxy-D-gluconate + H2O (R05606, EC 4.2.1.8). Catalysed by mannonate dehydratase: PCC21_010220; mannonate dehydratase: PCC21_001750, PCC21_003070, PCC21_008280.
Step 4: 2-Dehydro-3-deoxy-D-gluconate <=> 2-Dehydro-3-deoxy-6-phospho-D-gluconate. ATP + 2-Dehydro-3-deoxy-D-gluconate <=> ADP + 2-Dehydro-3-deoxy-6-phospho-D-gluconate (R01541, EC 2.7.1.45). Catalysed by 2-dehydro-3-deoxygluconokinase: PCC21_041220.
Step 5: 2-Dehydro-3-deoxy-6-phospho-D-gluconate <=> Pyruvate + D-Glyceraldehyde 3-phosphate. 2-Dehydro-3-deoxy-6-phospho-D-gluconate <=> D-Glyceraldehyde 3-phosphate + Pyruvate (R05605, EC 4.1.2.14). Catalysed by 2-dehydro-3-deoxyphosphogluconate aldolase / (4S)-4-hydroxy-2-oxoglutarate aldolase: PCC21_018400.

## Reaction sequence 38
Step 1: Sedoheptulose 7-phosphate <=> D-glycero-beta-D-manno-Heptose 7-phosphate (R05645, EC 5.3.1.28). Catalysed by D-sedoheptulose 7-phosphate isomerase: PCC21_032910.
Step 2: D-glycero-beta-D-manno-Heptose 7-phosphate <=> D-glycero-beta-D-manno-Heptose 1,7-bisphosphate. ATP + D-glycero-beta-D-manno-Heptose 7-phosphate <=> ADP + D-glycero-beta-D-manno-Heptose 1,7-bisphosphate (R05646, EC 2.7.1.167). Catalysed by D-beta-D-heptose 7-phosphate kinase / D-beta-D-heptose 1-phosphate adenosyltransferase: PCC21_034080.
Step 3: D-glycero-beta-D-manno-Heptose 1,7-bisphosphate <=> D-glycero-beta-D-manno-Heptose 1-phosphate. D-glycero-beta-D-manno-Heptose 1,7-bisphosphate + H2O <=> D-glycero-beta-D-manno-Heptose 1-phosphate + Orthophosphate (R05647, EC 3.1.3.82). Catalysed by D-glycero-D-manno-heptose 1,7-bisphosphate phosphatase: PCC21_033410.
Step 4: D-glycero-beta-D-manno-Heptose 1-phosphate <=> ADP-D-glycero-beta-D-manno-heptose. ATP + D-glycero-beta-D-manno-Heptose 1-phosphate <=> Diphosphate + ADP-D-glycero-beta-D-manno-heptose (R05644, EC 2.7.7.70). Catalysed by D-beta-D-heptose 7-phosphate kinase / D-beta-D-heptose 1-phosphate adenosyltransferase: PCC21_034080.
Step 5: ADP-D-glycero-beta-D-manno-heptose <=> ADP-L-glycero-beta-D-manno-heptose (R05176, EC 5.1.3.20). Catalysed by ADP-L-glycero-D-manno-heptose 6-epimerase: PCC21_001540.

## Reaction sequence 39
Step 1: L-Aspartate <=> Iminoaspartate. L-Aspartate + Oxygen <=> Iminoaspartate + Hydrogen peroxide (R00481, EC 1.4.3.16). Catalysed by L-aspartate oxidase: PCC21_031160.
Step 2: Iminoaspartate <=> Quinolinate. Quinolinate + 2 H2O + Orthophosphate <=> Iminoaspartate + Glycerone phosphate (R04292, EC 2.5.1.72). Catalysed by quinolinate synthase: PCC21_012870.
Step 3: Quinolinate <=> Nicotinate D-ribonucleotide. Nicotinate D-ribonucleotide + Diphosphate + CO2 <=> Quinolinate + 5-Phospho-alpha-D-ribose 1-diphosphate (R03348, EC 2.4.2.19). Catalysed by nicotinate-nucleotide pyrophosphorylase (carboxylating): PCC21_035680.
Step 4: Nicotinate D-ribonucleotide <=> Deamino-NAD+. ATP + Nicotinate D-ribonucleotide <=> Diphosphate + Deamino-NAD+ (R03005, EC 2.7.7.1, 2.7.7.18). Catalysed by nicotinate-nucleotide adenylyltransferase: PCC21_012080; HTH-type transcriptional regulator, transcriptional repressor of NAD biosynthesis genes: PCC21_004790.
Step 5: Deamino-NAD+ <=> NAD+. ATP + Deamino-NAD+ + Ammonia <=> AMP + Diphosphate + NAD+ (R00189, EC 6.3.1.5). Catalysed by NAD+ synthase: PCC21_019580.

## Reaction sequence 40
Step 1: L-Valine <=> 3-Methyl-2-oxobutanoic acid. Reaction R01214 (PCC21_027620, PCC21_040100), as in step 5 of reaction sequence 7.
Step 2: 3-Methyl-2-oxobutanoic acid <=> 2-Dehydropantoate. 5,10-Methylenetetrahydrofolate + 3-Methyl-2-oxobutanoic acid + H2O <=> Tetrahydrofolate + 2-Dehydropantoate (R01226, EC 2.1.2.11). Catalysed by 3-methyl-2-oxobutanoate hydroxymethyltransferase: PCC21_031530.
Step 3: 2-Dehydropantoate <=> (R)-Pantoate. (R)-Pantoate + NADP+ <=> 2-Dehydropantoate + NADPH + H+ (R02472, EC 1.1.1.169). Catalysed by 2-dehydropantoate 2-reductase: PCC21_010680, PCC21_014880.
Step 4: New starting compound: L-Aspartate <=> beta-Alanine. L-Aspartate <=> beta-Alanine + CO2 (R00489, EC 4.1.1.11). Catalysed by aspartate 1-decarboxylase: PCC21_031550.
Step 5: (R)-Pantoate + beta-Alanine <=> Pantothenate. ATP + (R)-Pantoate + beta-Alanine <=> AMP + Diphosphate + Pantothenate (R02473, EC 6.3.2.1). Catalysed by pantoate--beta-alanine ligase: PCC21_031540.

## Reaction sequence 41
Step 1: Pantothenate <=> D-4'-Phosphopantothenate. ATP + Pantothenate <=> ADP + D-4'-Phosphopantothenate (R03018, EC 2.7.1.33). Catalysed by type I pantothenate kinase: PCC21_002020.
Step 2: D-4'-Phosphopantothenate <=> (R)-4'-Phosphopantothenoyl-L-cysteine. CTP + D-4'-Phosphopantothenate + L-Cysteine <=> CMP + Diphosphate + (R)-4'-Phosphopantothenoyl-L-cysteine (R04231, EC 6.3.2.5). Catalysed by phosphopantothenoylcysteine decarboxylase / phosphopantothenate---cysteine ligase: PCC21_001410.
Step 3: (R)-4'-Phosphopantothenoyl-L-cysteine <=> Pantetheine 4'-phosphate. (R)-4'-Phosphopantothenoyl-L-cysteine <=> Pantetheine 4'-phosphate + CO2 (R03269, EC 4.1.1.36). Catalysed by phosphopantothenoylcysteine decarboxylase / phosphopantothenate---cysteine ligase: PCC21_001410.
Step 4: Pantetheine 4'-phosphate <=> Dephospho-CoA. ATP + Pantetheine 4'-phosphate <=> Diphosphate + Dephospho-CoA (R03035, EC 2.7.7.3). Catalysed by pantetheine-phosphate adenylyltransferase: PCC21_001470.
Step 5: Dephospho-CoA <=> CoA. ATP + Dephospho-CoA <=> ADP + CoA (R00130, EC 2.7.1.24). Catalysed by dephospho-CoA kinase: PCC21_035740.

## Reaction sequence 42
Step 1: Pimeloyl-[acyl-carrier protein] <=> 8-Amino-7-oxononanoate. Pimeloyl-[acyl-carrier protein] + L-Alanine <=> 8-Amino-7-oxononanoate + Acyl-carrier protein + CO2 (R10124, EC 2.3.1.47). Catalysed by 8-amino-7-oxononanoate synthase: PCC21_015280.
Step 2: New starting compound: Pimeloyl-CoA <=> 8-Amino-7-oxononanoate. Pimeloyl-CoA + L-Alanine <=> 8-Amino-7-oxononanoate + CoA + CO2 (R03210, EC 2.3.1.47). Catalysed by 8-amino-7-oxononanoate synthase: PCC21_015280.
Step 3: 8-Amino-7-oxononanoate <=> 7,8-Diaminononanoate. S-Adenosyl-L-methionine + 8-Amino-7-oxononanoate <=> S-Adenosyl-4-methylthio-2-oxobutanoate + 7,8-Diaminononanoate (R03231, EC 2.6.1.62). Catalysed by adenosylmethionine---8-amino-7-oxononanoate aminotransferase: PCC21_015260.
Step 4: 7,8-Diaminononanoate <=> Dethiobiotin. ATP + 7,8-Diaminononanoate + CO2 <=> ADP + Orthophosphate + Dethiobiotin (R03182, EC 6.3.3.3). Catalysed by dethiobiotin synthetase: PCC21_015300, PCC21_021020.
Step 5: Dethiobiotin <=> Biotin. Dethiobiotin + Sulfur donor + 2 S-Adenosyl-L-methionine + 2 e- + 2 H+ <=> Biotin + 2 L-Methionine + 2 5'-Deoxyadenosine (R01078, EC 2.8.1.6). Catalysed by biotin synthase: PCC21_015270.

## Reaction sequence 43
Step 1: D-Galactonate <=> 2-Dehydro-3-deoxy-D-galactonate. D-Galactonate <=> 2-Dehydro-3-deoxy-D-galactonate + H2O (R03033, EC 4.2.1.6). Catalysed by galactonate dehydratase: PCC21_027510, PCC21_041790.
Step 2: 2-Dehydro-3-deoxy-D-galactonate <=> 2-Dehydro-3-deoxy-6-phospho-D-galactonate. ATP + 2-Dehydro-3-deoxy-D-galactonate <=> ADP + 2-Dehydro-3-deoxy-6-phospho-D-galactonate (R03387, EC 2.7.1.58). Catalysed by 2-dehydro-3-deoxygalactonokinase: PCC21_041810.
Step 3: 2-Dehydro-3-deoxy-6-phospho-D-galactonate <=> D-Glyceraldehyde 3-phosphate. 2-Dehydro-3-deoxy-6-phospho-D-galactonate <=> Pyruvate + D-Glyceraldehyde 3-phosphate (R01064, EC 4.1.2.21). Catalysed by 2-dehydro-3-deoxyphosphogalactonate aldolase: PCC21_041800.
Step 4: D-Glyceraldehyde 3-phosphate <=> 3-Phospho-D-glyceroyl phosphate. Reaction R01061 (PCC21_020260), as in step 6 of reaction sequence 12.
Step 5: 3-Phospho-D-glyceroyl phosphate <=> 3-Phospho-D-glycerate. Reaction R01512 (PCC21_036870), as in step 7 of reaction sequence 12.

## Reaction sequence 44
Step 1: Nitrate <=> Nitrite. Nitrite + Acceptor + H2O <=> Nitrate + Reduced acceptor (R00798, EC 1.7.99.-). Catalysed by nitrate reductase / nitrite oxidoreductase, alpha subunit: PCC21_023320; nitrate reductase / nitrite oxidoreductase, beta subunit: PCC21_023310; assimilatory nitrate reductase catalytic subunit: PCC21_027970; nitrate reductase gamma subunit: PCC21_023290; nitrate reductase (cytochrome): PCC21_025210; nitrate reductase (cytochrome), electron transfer subunit: PCC21_025240. Alternatively: Nitrate + Hydroquinone <=> Nitrite + Quinone + H2O (R09497, EC 1.7.5.1). Catalysed by nitrate reductase / nitrite oxidoreductase, alpha subunit: PCC21_023320; nitrate reductase / nitrite oxidoreductase, beta subunit: PCC21_023310; nitrate reductase gamma subunit: PCC21_023290. Alternatively: 2 Ferrocytochrome + Nitrate <=> 2 Ferricytochrome + Nitrite + H2O (R03071, EC 1.9.6.1). Catalysed by nitrate reductase (cytochrome): PCC21_025210.
Step 2: Nitrite <=> Ammonia. Ammonia + 3 NAD+ + 2 H2O <=> Nitrite + 3 NADH + 3 H+ (R00787, EC 1.7.1.15, 1.7.1.4). Catalysed by nitrite reductase [NAD(P)H]: PCC21_027980; nitrite reductase (NADH) large subunit: PCC21_038620; nitrite reductase (NADH) small subunit: PCC21_038630. Alternatively: Ammonia + 2 H2O + 6 Ferricytochrome c <=> Nitrite + 6 Ferrocytochrome c + 6 H+ (R05712, EC 1.7.2.2). Catalysed by nitrite reductase (cytochrome c-552): PCC21_025410.

## Reaction sequence 45
Step 1: D-Galacturonate <=> D-Tagaturonate (R01983, EC 5.3.1.12). Catalysed by glucuronate isomerase: PCC21_005470.
Step 2: D-Tagaturonate <=> D-Altronate. D-Altronate + NAD+ <=> D-Tagaturonate + NADH + H+ (R02555, EC 1.1.1.58). Catalysed by tagaturonate reductase: PCC21_005480.
Step 3: D-Altronate <=> 2-Dehydro-3-deoxy-D-gluconate. D-Altronate <=> 2-Dehydro-3-deoxy-D-gluconate + H2O (R01540, EC 4.2.1.7). Catalysed by altronate hydrolase: PCC21_005490.
Step 4: 2-Dehydro-3-deoxy-D-gluconate <=> 2-Dehydro-3-deoxy-6-phospho-D-gluconate. Reaction R01541 (PCC21_041220), as in step 4 of reaction sequence 37.
Step 5: 2-Dehydro-3-deoxy-6-phospho-D-gluconate <=> Pyruvate + D-Glyceraldehyde 3-phosphate. Reaction R05605 (PCC21_018400), as in step 5 of reaction sequence 37.

## Reaction sequence 46
Step 1: GTP <=> (8S)-3',8-Cyclo-7,8-dihydroguanosine 5'-triphosphate. GTP + S-Adenosyl-L-methionine + Reduced acceptor <=> (8S)-3',8-Cyclo-7,8-dihydroguanosine 5'-triphosphate + 5'-Deoxyadenosine + L-Methionine + Acceptor (R09394, EC 4.1.99.22). Catalysed by GTP 3',8-cyclase: PCC21_015370.
Step 2: (8S)-3',8-Cyclo-7,8-dihydroguanosine 5'-triphosphate <=> Precursor Z. (8S)-3',8-Cyclo-7,8-dihydroguanosine 5'-triphosphate + H2O <=> Precursor Z + Diphosphate (R11372, EC 4.6.1.17). Catalysed by cyclic pyranopterin monophosphate synthase: PCC21_015390.
Step 3: Precursor Z <=> Molybdopterin. Precursor Z + 2 Thiocarboxy-[sulfur-carrier protein] <=> Molybdopterin + 2 Sulfur-carrier protein (R09395, EC 2.8.1.12). Catalysed by molybdopterin synthase catalytic subunit: PCC21_015410.
Step 4: Molybdopterin <=> Adenylated molybdopterin. ATP + Molybdopterin <=> Diphosphate + Adenylated molybdopterin (R09726, EC 2.7.7.75). Catalysed by molybdopterin adenylyltransferase: PCC21_015380; molybdopterin adenylyltransferase: PCC21_036580.
Step 5: Adenylated molybdopterin <=> Molybdoenzyme molybdenum cofactor. Adenylated molybdopterin + Molybdate <=> Molybdoenzyme molybdenum cofactor + AMP + H2O (R09735, EC 2.10.1.1). Catalysed by molybdopterin molybdotransferase: PCC21_015150.

## Reaction sequence 47
Step 1: IMP <=> N6-(1,2-Dicarboxyethyl)-AMP. GTP + IMP + L-Aspartate <=> GDP + Orthophosphate + N6-(1,2-Dicarboxyethyl)-AMP (R01135, EC 6.3.4.4). Catalysed by adenylosuccinate synthase: PCC21_037030.
Step 2: N6-(1,2-Dicarboxyethyl)-AMP <=> AMP. N6-(1,2-Dicarboxyethyl)-AMP <=> Fumarate + AMP (R01083, EC 4.3.2.2). Catalysed by adenylosuccinate lyase: PCC21_019280, PCC21_039760.
Step 3: AMP <=> ADP. ATP + AMP <=> 2 ADP (R00127, EC 2.7.4.3). Catalysed by adenylate kinase: PCC21_011130.
Step 4: ADP <=> ATP. ATP + NDP <=> ADP + Nucleoside triphosphate (R00331, EC 2.7.4.6). Catalysed by nucleoside-diphosphate kinase: PCC21_030550.

## Reaction sequence 48
Step 1: D-Ribulose 5-phosphate <=> D-Arabinose 5-phosphate. D-Arabinose 5-phosphate <=> D-Ribulose 5-phosphate (R01530, EC 5.3.1.13). Catalysed by arabinose-5-phosphate isomerase: PCC21_002870.
Step 2: D-Arabinose 5-phosphate <=> 3-Deoxy-D-manno-octulosonate 8-phosphate. 3-Deoxy-D-manno-octulosonate 8-phosphate + Orthophosphate <=> Phosphoenolpyruvate + D-Arabinose 5-phosphate + H2O (R03254, EC 2.5.1.55). Catalysed by 2-dehydro-3-deoxyphosphooctonate aldolase (KDO 8-P synthase): PCC21_021520.
Step 3: 3-Deoxy-D-manno-octulosonate 8-phosphate <=> 3-Deoxy-D-manno-octulosonate. 3-Deoxy-D-manno-octulosonate 8-phosphate + H2O <=> 3-Deoxy-D-manno-octulosonate + Orthophosphate (R03350, EC 3.1.3.45). Catalysed by 3-deoxy-D-manno-octulosonate 8-phosphate phosphatase (KDO 8-P phosphatase): PCC21_002860.
Step 4: 3-Deoxy-D-manno-octulosonate <=> CMP-3-deoxy-D-manno-octulosonate. CTP + 3-Deoxy-D-manno-octulosonate <=> Diphosphate + CMP-3-deoxy-D-manno-octulosonate (R03351, EC 2.7.7.38). Catalysed by 3-deoxy-manno-octulosonate cytidylyltransferase (CMP-KDO synthetase): PCC21_017790.

## Reaction sequence 49
Step 1: Sulfate <=> Adenylyl sulfate. ATP + Sulfate <=> Diphosphate + Adenylyl sulfate (R00529, EC 2.7.7.4). Catalysed by sulfate adenylyltransferase subunit 1: PCC21_033610; sulfate adenylyltransferase subunit 2: PCC21_033620.
Step 2: Adenylyl sulfate <=> 3'-Phosphoadenylyl sulfate. ATP + Adenylyl sulfate <=> ADP + 3'-Phosphoadenylyl sulfate (R00509, EC 2.7.1.25). Catalysed by adenylylsulfate kinase: PCC21_033600.
Step 3: 3'-Phosphoadenylyl sulfate <=> Sulfite. Thioredoxin + 3'-Phosphoadenylyl sulfate <=> Thioredoxin disulfide + Sulfite + Adenosine 3',5'-bisphosphate (R02021, EC 1.8.4.8). Catalysed by phosphoadenosine phosphosulfate reductase: PCC21_033700.
Step 4: Sulfite <=> Hydrogen sulfide. Hydrogen sulfide + 3 NADP+ + 3 H2O <=> Sulfite + 3 NADPH + 3 H+ (R00858, EC 1.8.1.2). Catalysed by sulfite reductase (NADPH) flavoprotein alpha-component: PCC21_005630, PCC21_033720; sulfite reductase (NADPH) hemoprotein beta-component: PCC21_033710.

## Reaction sequence 50
Step 1: Glycine + Lipoylprotein <=> [Protein]-S8-aminomethyldihydrolipoyllysine + CO2 (R03425, EC 1.4.4.2). Catalysed by glycine cleavage system P protein (glycine dehydrogenase): PCC21_006550.
Step 2: [Protein]-S8-aminomethyldihydrolipoyllysine + Tetrahydrofolate <=> Dihydrolipoylprotein + 5,10-Methylenetetrahydrofolate + Ammonia (R04125, EC 2.1.2.10). Catalysed by glycine cleavage system T protein (aminomethyltransferase): PCC21_006530.
Step 3: Dihydrolipoylprotein <=> Lipoylprotein. Dihydrolipoylprotein + NAD+ <=> Lipoylprotein + NADH + H+ (R03815, EC 1.8.1.4). Catalysed by dihydrolipoyl dehydrogenase: PCC21_035580.
Step 4: From the substrate of step 2: Glycine + Tetrahydrofolate <=> Ammonia + 5,10-Methylenetetrahydrofolate. Glycine + Tetrahydrofolate + NAD+ <=> 5,10-Methylenetetrahydrofolate + Ammonia + CO2 + NADH + H+ (R01221, EC 1.4.1.27). Catalysed by glycine cleavage system P protein (glycine dehydrogenase): PCC21_006550; dihydrolipoyl dehydrogenase: PCC21_035580; glycine cleavage system T protein (aminomethyltransferase): PCC21_006530; glycine cleavage system H protein: PCC21_006540.

## Reaction sequence 51
Step 1: D-Galactose <=> alpha-D-Galactose (R10619, EC 5.1.3.3). Catalysed by aldose 1-epimerase: PCC21_012970.
Step 2: alpha-D-Galactose <=> alpha-D-Galactose 1-phosphate. ATP + alpha-D-Galactose <=> ADP + alpha-D-Galactose 1-phosphate (R01092, EC 2.7.1.6). Catalysed by galactokinase: PCC21_029910.
Step 3: alpha-D-Galactose 1-phosphate + UDP-glucose <=> UDP-alpha-D-galactose + D-Glucose 1-phosphate. UDP-glucose + alpha-D-Galactose 1-phosphate <=> D-Glucose 1-phosphate + UDP-alpha-D-galactose (R00955, EC 2.7.7.12). Catalysed by UDPglucose--hexose-1-phosphate uridylyltransferase: PCC21_029920.
Step 4: UDP-alpha-D-galactose <=> UDP-glucose. UDP-glucose <=> UDP-alpha-D-galactose (R00291, EC 5.1.3.2). Catalysed by UDP-glucose 4-epimerase: PCC21_012980.

## Reaction sequence 52
Step 1: 3-Methyl-2-oxobutanoic acid + Acetyl-CoA <=> alpha-Isopropylmalate. alpha-Isopropylmalate + CoA <=> Acetyl-CoA + 3-Methyl-2-oxobutanoic acid + H2O (R01213, EC 2.3.3.13). Catalysed by 2-isopropylmalate synthase: PCC21_002530, PCC21_036020.
Step 2: alpha-Isopropylmalate => (2R,3S)-3-Isopropylmalate. alpha-Isopropylmalate <=> 2-Isopropylmaleate + H2O (R03968, EC 4.2.1.33). Catalysed by 3-isopropylmalate/(R)-2-methylmalate dehydratase large subunit: PCC21_036040; 3-isopropylmalate/(R)-2-methylmalate dehydratase small subunit: PCC21_036050. Then: (2R,3S)-3-Isopropylmalate <=> 2-Isopropylmaleate + H2O (R04001, EC 4.2.1.33). Catalysed by 3-isopropylmalate/(R)-2-methylmalate dehydratase large subunit: PCC21_036040; 3-isopropylmalate/(R)-2-methylmalate dehydratase small subunit: PCC21_036050.
Step 3: (2R,3S)-3-Isopropylmalate <=> 4-Methyl-2-oxopentanoate. (2R,3S)-3-Isopropylmalate + NAD+ <=> (2S)-2-Isopropyl-3-oxosuccinate + NADH + H+ (R04426, EC 1.1.1.85). Catalysed by 3-isopropylmalate dehydrogenase: PCC21_036030. Then: 4-Methyl-2-oxopentanoate + CO2 <=> (2S)-2-Isopropyl-3-oxosuccinate (R01652). Non-enzymatic.

## Reaction sequence 53 (genes listed for only part of it)
Step 1: Acetyl-CoA <=> Malonyl-CoA. ATP + Acetyl-CoA + HCO3- <=> ADP + Orthophosphate + Malonyl-CoA (R00742, EC 6.4.1.2). Catalysed by acetyl-CoA carboxylase, biotin carboxylase subunit: PCC21_002550; acetyl-CoA carboxylase carboxyl transferase subunit alpha: PCC21_009900; acetyl-CoA carboxylase carboxyl transferase subunit beta: PCC21_028670; acetyl-CoA carboxylase biotin carboxyl carrier protein: PCC21_002560.
Step 2: Malonyl-CoA <=> Malonyl-[acyl-carrier protein]. Malonyl-CoA + Acyl-carrier protein <=> CoA + Malonyl-[acyl-carrier protein] (R01626, EC 2.3.1.39). Catalysed by [acyl-carrier-protein] S-malonyltransferase: PCC21_026130.
Step 3: From the substrate of step 1: Acetyl-CoA <=> Acetyl-[acyl-carrier protein]. Reaction R01624. No gene is listed for this step.
Step 4: Acetyl-[acyl-carrier protein] + Malonyl-[acyl-carrier protein] <=> Acetoacetyl-[acp]. Reaction R04355 (PCC21_028750, PCC21_026100), as in step 1 of reaction sequence 1.
Alternative to steps 3-4: Acetyl-CoA + Malonyl-[acyl-carrier protein] <=> Acetoacetyl-[acp]. Acetyl-CoA + Malonyl-[acyl-carrier protein] <=> Acetoacetyl-[acp] + CoA + CO2 (R10707, EC 2.3.1.180). Catalysed by 3-oxoacyl-[acyl-carrier-protein] synthase III: PCC21_001020, PCC21_026140.

## Reaction sequence 54
Step 1: Pyruvate + Thiamin diphosphate => 2-(alpha-Hydroxyethyl)thiamine diphosphate. Pyruvate + Thiamin diphosphate <=> 2-(alpha-Hydroxyethyl)thiamine diphosphate + CO2 (R00014, EC 1.2.4.1, 2.2.1.6). Catalysed by pyruvate dehydrogenase E1 component: PCC21_035600; acetolactate synthase I/II/III large subunit: PCC21_006500, PCC21_036000, PCC21_036220, PCC21_040120; acetolactate synthase I/III small subunit: PCC21_035990, PCC21_036230; acetolactate synthase II small subunit: PCC21_040110.
Step 2: 2-(alpha-Hydroxyethyl)thiamine diphosphate + Enzyme N6-(lipoyl)lysine <=> [Dihydrolipoyllysine-residue acetyltransferase] S-acetyldihydrolipoyllysine + Thiamin diphosphate (R03270, EC 1.2.4.1). Catalysed by pyruvate dehydrogenase E1 component: PCC21_035600.
Step 3: [Dihydrolipoyllysine-residue acetyltransferase] S-acetyldihydrolipoyllysine => Acetyl-CoA + Enzyme N6-(dihydrolipoyl)lysine. Acetyl-CoA + Enzyme N6-(dihydrolipoyl)lysine <=> CoA + [Dihydrolipoyllysine-residue acetyltransferase] S-acetyldihydrolipoyllysine (R02569, EC 2.3.1.12). Catalysed by pyruvate dehydrogenase E2 component (dihydrolipoyllysine-residue acetyltransferase): PCC21_035590.
Alternative to steps 1-3: Pyruvate <=> Acetyl-CoA. Pyruvate + CoA + NAD+ <=> Acetyl-CoA + CO2 + NADH + H+ (R00209, EC 1.2.1.104). Catalysed by pyruvate dehydrogenase E1 component: PCC21_035600; dihydrolipoyl dehydrogenase: PCC21_035580; pyruvate dehydrogenase E2 component (dihydrolipoyllysine-residue acetyltransferase): PCC21_035590. Alternatively: 2 Reduced ferredoxin + Acetyl-CoA + CO2 + 2 H+ <=> 2 Oxidized ferredoxin + Pyruvate + CoA (R01196, EC 1.2.7.1). Catalysed by pyruvate-ferredoxin/flavodoxin oxidoreductase: PCC21_007320. Alternatively: Pyruvate + CoA + Oxidized flavodoxin <=> Acetyl-CoA + CO2 + Reduced flavodoxin (R10866, EC 1.2.8.1). Catalysed by pyruvate-ferredoxin/flavodoxin oxidoreductase: PCC21_007320.
Step 4: Enzyme N6-(dihydrolipoyl)lysine <=> Enzyme N6-(lipoyl)lysine. Reaction R07618 (PCC21_035580), as in step 6 of reaction sequence 4.

## Reaction sequence 55 (genes listed for only part of it)
Step 1: D-Glucose 1-phosphate <=> UDP-glucose. UTP + D-Glucose 1-phosphate <=> Diphosphate + UDP-glucose (R00289, EC 2.7.7.9). Catalysed by UTP--glucose-1-phosphate uridylyltransferase: PCC21_013490, PCC21_020400.
Step 2: UDP-glucose <=> Amylose. Reaction R00292. No gene is listed for this step.
Step 3: From the substrate of step 1: D-Glucose 1-phosphate <=> ADP-glucose. ATP + D-Glucose 1-phosphate <=> Diphosphate + ADP-glucose (R00948, EC 2.7.7.27). Catalysed by glucose-1-phosphate adenylyltransferase: PCC21_039270.
Step 4: ADP-glucose <=> Amylose. ADP-glucose + Amylose <=> ADP + Amylose (R02421, EC 2.4.1.21). Catalysed by starch synthase: PCC21_039260.
Step 5: Amylose <=> Starch (R02110, EC 2.4.1.18). Catalysed by 1,4-alpha-glucan branching enzyme: PCC21_039290.

## Reaction sequence 56
Step 1: Octanoyl-[acp] <=> [Lipoyl-carrier protein E2]-N6-octanoyl-L-lysine. Octanoyl-[acp] + Lipoyl-carrier protein E2 <=> [Lipoyl-carrier protein E2]-N6-octanoyl-L-lysine + Acyl-carrier protein (R12427, EC 2.3.1.181). Catalysed by lipoyl(octanoyl) transferase: PCC21_012000.
Step 2: [Lipoyl-carrier protein E2]-N6-octanoyl-L-lysine <=> Enzyme N6-(dihydrolipoyl)lysine. [Lipoyl-carrier protein E2]-N6-octanoyl-L-lysine + [Fe-S] cluster scaffold protein carrying a [4Fe-4S]2+ cluster + 2 S-Adenosyl-L-methionine + 2 Reduced [2Fe-2S] ferredoxin + 8 H+ <=> Enzyme N6-(dihydrolipoyl)lysine + [Fe-S] cluster scaffold protein + 2 Hydrogen sulfide + 4 Fe2+ + 2 L-Methionine + 2 5'-Deoxyadenosine + 2 Oxidized [2Fe-2S] ferredoxin (R12423, EC 2.8.1.8). Catalysed by lipoyl synthase: PCC21_011990.

Name of this pathway: Metabolic pathways - Pectobacterium carotovorum subsp. carotovorum PCC21
KEGG pathway pcc01100
